One subsystem of AGORA2 Escherichia coli MS 187 1, a genome-scale metabolic model of Escherichia coli MS 187 1, version 2.01: 7 reactions and 6 genes.

1. UDP-apiose:apigenin 7-O-beta-D-glucoside 2-O-beta-D-apiofuranosyltransferase
   Apigenin 7-O-beta-D-glucoside + UDP-apiose ⇌ Apigenin 7-O-[beta-D-apiosyl-(1->2)-beta-D-glucoside] + H+ + UDP  (cytosol)
   Genes: HMPREF9550_RS08710

2. ATP:L-arabinose 1-phosphotransferase
   L-arabinose + ATP ⇌ ADP + beta-L-Arabinose 1-phosphate  (cytosol)
   Genes: WP_000144075.1 or HMPREF9550_RS03180

3. a-galactosidase (melibiose), EC 3.2.1.22
   H2O + Melibiose → D-Galactose + D-glucose  (cytosol)
   Genes: HMPREF9550_RS08015

4. a-galactosidase (stachyose), EC 3.2.1.22
   H2O + Stachyose ⇌ D-Galactose + Raffinose  (cytosol)
   Genes: HMPREF9550_RS08015

5. Raffinose galactohydrolase, EC 3.2.1.22
   H2O + Raffinose → D-Galactose + Sucrose  (cytosol)
   Genes: HMPREF9550_RS08015

6. sucrose hydrolyzing enzyme, EC 3.2.1.26
   H2O + Sucrose → D-Fructose + D-glucose  (cytosol)
   Genes: HMPREF9550_RS12170

7. Vicianin hydrolase
   Benzaldehyde cyanohydrin + Vicianose ⇌ H2O + (R)-Vicianin  (cytosol)
   Genes: HMPREF9550_RS00460

Subsystem: Plant polysaccharide degradation